Path2Models BMID000000142133: Carbon fixation pathways in prokaryotes
Organism: Caldisphaera lagunensis (strain DSM 15908 / JCM 11604 / IC-154)
21 reactions and 52 genes.
The model assigns no subsystems; reactions are grouped by the KEGG pathway of their KEGG reaction, so a group may be only a fragment of its pathway. Arrows are two-way because the pipeline did not curate directions.

1. Succinate:CoA ligase (ADP-forming) (MNXR4958_i), EC 6.2.1.4, 6.2.1.5
   ADP + phosphate + succinyl-CoA(5-) <-> CoA + succinate(2-) + ATP  (intracellular)
   Genes: sucC [Calag_0480] or sucD [Calag_0481]

2. Succinate:(acceptor) oxidoreductase (MNXR55430_i), EC 1.3.5.1, 1.3.99.1
   H(+) + succinate(2-) + FAD <-> H(+) + FADH2 + fumarate(2-)  (intracellular)
   Genes: CALAG_RS01515 [Calag_0311] or CALAG_RS04765 [Calag_0981] or CALAG_RS04770 [Calag_0982] or CALAG_RS04775 [Calag_0983] or CALAG_RS04780 [Calag_0984] or CALAG_RS04810 [Calag_0990] or CALAG_RS04825 [Calag_0993]

3. (S)-malate hydro-lyase (fumarate-forming) (MNXR2338_i), EC 4.2.1.2
   H2O + fumarate(2-) <-> (S)-malate  (intracellular)
   Genes: CALAG_RS04235 [Calag_0870] or CALAG_RS04240 [Calag_0871] or CALAG_RS04280 [Calag_0879]

4. (S)-malate:NAD+ oxidoreductase (MNXR3464_i), EC 1.1.1.299, 1.1.1.37, 1.1.1.38
   H(+) + NADH(2-) + oxaloacetate <-> NAD(+) + (S)-malate  (intracellular)
   Genes: CALAG_RS06075 [Calag_1244]

5. succinyl-CoA:malate CoA-transferase (MNXR14596_i), EC 2.8.3.-
   succinyl-CoA(5-) + (S)-malate <-> (S)-malyl-CoA + succinate(2-)  (intracellular)
   Genes: sucC [Calag_0480] or sucD [Calag_0481]

6. (S)-3-Hydroxybutanoyl-CoA:NAD+ oxidoreductase (MNXR2899_i), EC 1.1.1.157, 1.1.1.211, 1.1.1.35
   H(+) + NADH(2-) + acetoacetyl-CoA(4-) <-> (S)-3-hydroxybutanoyl-CoA(4-) + NAD(+)  (intracellular)
   Genes: CALAG_RS02470 [Calag_0504] or CALAG_RS07465 [Calag_1527]

7. (S)-3-Hydroxybutanoyl-CoA hydro-lyase (MNXR1863_i), EC 4.2.1.-, 4.2.1.116, 4.2.1.17, 4.2.1.55
   H2O + crotonoyl-CoA(4-) <-> (S)-3-hydroxybutanoyl-CoA(4-)  (intracellular)
   Genes: CALAG_RS02470 [Calag_0504] or CALAG_RS07465 [Calag_1527]

8. isocitrate hydro-lyase (cis-aconitate-forming) (MNXR30609_i), EC 4.2.1.3
   H2O + cis-aconitate(3-) <-> isocitrate(3-)  (intracellular)
   Genes: acnA [Calag_0646]

9. Isocitrate:NADP+ oxidoreductase (decarboxylating) (MNXR31729_i), EC 1.1.1.42
   CO(2) + 2-oxoglutarate + NADPH <-> NADP(+) + isocitrate(3-)  (intracellular)
   Genes: CALAG_RS03795 [Calag_0780]

10. 3-oxopropanoate:NADP+ oxidoreductase (CoA-malonylating) (MNXR8994_i), EC 1.2.1.-, 1.2.1.18, 1.2.1.75
   H(+) + malonyl-CoA(5-) + NADPH <-> CoA + 3-oxopropanoate + NADP(+)  (intracellular)
   Genes: CALAG_RS00895 [Calag_0186]

11. formate:NADP+ oxidoreductase (MNXR6148_i), EC 1.2.1.2, 1.2.1.43
   formate + NADP(+) <-> CO(2) + NADPH  (intracellular)
   Genes: fdhF [Calag_1200]

12. pyruvate:ferredoxin 2-oxidoreductase (CoA-acetylating) (MNXR56605_i), EC 1.2.7.-, 1.2.7.1
   H(+) + CO(2) + reduced ferredoxin + acetyl-CoA(4-) <-> CoA + oxidized ferredoxin + pyruvate  (intracellular)
   Genes: CALAG_RS02770 [Calag_0567] or CALAG_RS02775 [Calag_0568] or CALAG_RS02780 [Calag_0569] or CALAG_RS02785 [Calag_0570] or CALAG_RS05305 [Calag_1088] or CALAG_RS05310 [Calag_1089] or CALAG_RS05315 [Calag_1090] or CALAG_RS05320 [Calag_1091] or CALAG_RS01500 [Calag_0308] or CALAG_RS02825 [Calag_0578] or lpdA [Calag_1243]

13. 2-oxoglutarate:ferredoxin oxidoreductase (decarboxylating) (MNXR3972_i), EC 1.2.7.3
   2 H(+) + CO(2) + 2 reduced ferredoxin + succinyl-CoA(5-) <-> CoA + 2 oxidized ferredoxin + 2-oxoglutarate  (intracellular)
   Genes: CALAG_RS01585 [Calag_0326] or CALAG_RS01590 [Calag_0327] or CALAG_RS01610 [Calag_0331] or CALAG_RS01615 [Calag_0332] or CALAG_RS02825 [Calag_0578] or lpdA [Calag_1243]

14. ATP:pyruvate,water phosphotransferase (MNXR4414_i), EC 2.7.9.2
   H2O + pyruvate + ATP <-> 2 H(+) + AMP + phosphoenolpyruvate + phosphate  (intracellular)
   Genes: ppsA [Calag_1546] or pyk [Calag_0631]

15. citrate hydro-lyase (cis-aconitate-forming) (MNXR443_i), EC 4.2.1.3, 4.2.1.4
   H2O + cis-aconitate(3-) <-> citrate  (intracellular)
   Genes: acnA [Calag_0646]

16. acetyl-CoA:oxaloacetate C-acetyltransferase [(pro-S)-carboxymethyl-forming, ADP-phosphorylating] (MNXR389_i), EC 2.3.3.8, 4.1.3.6
   CoA + citrate + ATP <-> acetyl-CoA(4-) + oxaloacetate + ADP + phosphate  (intracellular)
   Genes: CALAG_RS04305 [Calag_0884]

17. Acetate:CoA ligase (AMP-forming) (MNXR453_i), EC 6.2.1.1
   diphosphate(3-) + AMP + acetyl-CoA(4-) <-> CoA + acetate + ATP  (intracellular)
   Genes: CALAG_RS00290 [Calag_0060] or CALAG_RS00605 [Calag_0127] or CALAG_RS00610 [Calag_0128] or CALAG_RS01240 [Calag_0256] or acs [Calag_0809] or CALAG_RS07540 [Calag_1542]

18. Acetyl-CoA:acetyl-CoA C-acetyltransferase (MNXR341_i), EC 2.3.1.16, 2.3.1.9
   CoA + acetoacetyl-CoA(4-) <-> 2 acetyl-CoA(4-)  (intracellular)
   Genes: CALAG_RS00615 [Calag_0129] or CALAG_RS00620 [Calag_0130] or CALAG_RS02440 [Calag_0498] or CALAG_RS05055 [Calag_1038] or CALAG_RS06135 [Calag_1255] or CALAG_RS07460 [Calag_1526]

19. (R)-Methylmalonyl-CoA CoA-carbonylmutase (MNXR3604_i), EC 5.4.99.2
   succinyl-CoA(5-) <-> (R)-methylmalonyl-CoA(5-)  (intracellular)
   Genes: CALAG_RS02310 [Calag_0472] or CALAG_RS02315 [Calag_0473]

20. Vinylacetyl-CoA delta3-delta2-isomerase (MNXR6253_i), EC 5.3.3.3
   crotonoyl-CoA(4-) <-> vinylacetyl-CoA(4-)  (intracellular)
   Genes: CALAG_RS00110 [Calag_0024]

21. 4-hydroxybutanoyl-CoA hydro-lyase (MNXR9004_i), EC 4.2.1.120
   H2O + vinylacetyl-CoA(4-) <-> 4-hydroxybutyryl-CoA(4-)  (intracellular)
   Genes: CALAG_RS00110 [Calag_0024]